One subsystem of EMBL GEMs Spiroplasma culicicola AES 1, a genome-scale metabolic model of Spiroplasma culicicola AES 1: 3 reactions and 2 genes.
The model file names no subsystems; reactions are grouped by the subsystem or pathway that their identifiers have in BiGG, VMH, KEGG or MetaCyc, so a group may be only a fragment of its pathway.

reaction | equation | compartment | EC | gene rule | PMID
DCMP deaminase | DCMP + H+ + H2O ⇌ DUMP + Ammonium | cytosol | 3.5.4.12 | WP_025363333.1 | -
ITP:cytidine 5'-phosphotransferase | Cytidine + ITP → CMP + H+ + IDP | cytosol | 2.7.1.48 | WP_038648051.1 | -
Uridine kinase (ITP:Uridine) | ITP + Uridine → H+ + IDP + UMP | cytosol | 2.7.1.48 | WP_038648051.1 | -

Genes: WP_025363333.1, WP_038648051.1

Subsystem: Pyrimidine metabolism